KBase model GCF_001548075.1: Valine, leucine and isoleucine degradation
Organism: Rhodovulum sulfidophilum
22 reactions and 32 genes.
The model file names no subsystems; reactions are grouped by the subsystem or pathway that their identifiers have in BiGG, VMH, KEGG or MetaCyc, so a group may be only a fragment of its pathway.

1. Propanoyl-CoA:carbon-dioxide ligase (ADP-forming), EC 6.4.1.3
   ATP + Propionyl-CoA + H2CO3 -> ADP + Phosphate + H+ + D-methylmalonyl-CoA  (cytosol)
   Genes: NHU_RS08665 or NHU_RS08640

2. Methylmalonyl-CoA epimerase, EC 5.1.99.1
   L-methylmalonyl-CoA <-> D-methylmalonyl-CoA  (cytosol)
   Genes: NHU_RS13430 and NHU_RS08675

3. (2S,3S)-3-hydroxy-2-methylbutanoyl-CoA:NAD+ oxidoreductase, EC 1.1.1.178, 1.1.1.35
   NAD + 2-methyl-3-hydroxy-butyryl-CoA <-> NADH + H+ + 2-Methylacetoacetyl-CoA  (cytosol)
   Genes: NHU_RS06775 and NHU_RS21165 and NHU_RS14115 and NHU_RS12450 and NHU_RS05750 and NHU_RS19950

4. acetyl-CoA:propanoyl-CoA 2-C-acetyltransferase, EC 2.3.1.16, 2.3.1.9
   Acetyl-CoA + Propionyl-CoA <-> CoA + 2-Methylacetoacetyl-CoA  (cytosol)
   Genes: NHU_RS15775 and NHU_RS21170 and NHU_RS20335 and NHU_RS07125 and NHU_RS05755

5. (S)-3-Hydroxy-3-methylglutaryl-CoA hydro-lyase (trans-3-methylglutaconyl-CoA-forming), EC 4.2.1.18
   HMG-CoA <-> H2O + 3-Methylglutaconyl-CoA  (cytosol)
   Genes: NHU_RS06260

6. 3-Methylcrotonoyl-CoA:carbon-dioxide ligase (ADP-forming), EC 6.4.1.4
   ATP + H2CO3 + Dimethylacryloyl-CoA <-> ADP + Phosphate + H+ + 3-Methylglutaconyl-CoA  (cytosol)
   Genes: NHU_RS08045 or NHU_RS08040

7. L-Isoleucine:2-oxoglutarate aminotransferase, EC 2.6.1.42
   2-Oxoglutarate + L-Isoleucine <-> L-Glutamate + 3MOP  (cytosol)
   Genes: NHU_RS18770 and NHU_RS03515

8. L-Valine:2-oxoglutarate aminotransferase, EC 2.6.1.42, 2.6.1.6
   2-Oxoglutarate + L-Valine <-> L-Glutamate + 3-Methyl-2-oxobutanoate  (cytosol)
   Genes: NHU_RS18770 and NHU_RS03515

9. L-Leucine:2-oxoglutarate aminotransferase, EC 2.6.1.42, 2.6.1.6, 2.6.1.67
   2-Oxoglutarate + L-Leucine <-> L-Glutamate + 4MOP  (cytosol)
   Genes: NHU_RS18770 and NHU_RS03515

10. rxn07432, EC 1.2.4.4
   TPP + H+ + 4MOP -> CO2 + 3-Methyl-1-hydroxybutyl-TPP  (cytosol)
   Genes: NHU_RS20810

11. rxn07433, EC 1.2.4.4
   Lipoamide + 3-Methyl-1-hydroxybutyl-TPP <-> TPP + S-(3-Methylbutanoyl)-dihydrolipoamide-E  (cytosol)
   Genes: NHU_RS20810

12. rxn07431, EC 1.2.4.4
   Lipoamide + 2-Methyl-1-hydroxypropyl-TPP <-> TPP + S-(2-Methylpropionyl)-dihydrolipoamide  (cytosol)
   Genes: NHU_RS20810

13. rxn07434, EC 1.2.4.4
   TPP + H+ + 3MOP -> CO2 + 2-Methyl-1-hydroxybutyl-TPP  (cytosol)
   Genes: NHU_RS20810

14. rxn07435, EC 1.2.4.4
   Lipoamide + 2-Methyl-1-hydroxybutyl-TPP <-> TPP + S-(2-Methylbutanoyl)-dihydrolipoamide-E  (cytosol)
   Genes: NHU_RS20810

15. rxn07430, EC 1.2.4.4
   TPP + H+ + 3-Methyl-2-oxobutanoate -> CO2 + 2-Methyl-1-hydroxypropyl-TPP  (cytosol)
   Genes: NHU_RS20810

16. (S)-3-Hydroxyisobutyryl-CoA hydro-lyase, EC 4.2.1.17
   H2O + Methacrylyl-CoA <-> (S)-3-Hydroxyisobutyryl-CoA  (cytosol)
   Genes: NHU_RS14115 and NHU_RS17015 and NHU_RS11390 and NHU_RS11830 and NHU_RS15370

17. (S)-3-Hydroxyisobutyryl-CoA hydrolase, EC 3.1.2.4
   H2O + (S)-3-Hydroxyisobutyryl-CoA -> CoA + H+ + 3-Hydroxyisobutyrate  (cytosol)
   Genes: NHU_RS10210

18. (2S,3S)-3-Hydroxy-2-methylbutanoyl-CoA hydro-liase, EC 4.2.1.17
   2-methyl-3-hydroxy-butyryl-CoA <-> H2O + Tiglyl-CoA  (cytosol)
   Genes: (NHU_RS14115 and NHU_RS17015 and NHU_RS11390 and NHU_RS11830 and NHU_RS15370) or NHU_RS05750

19. Branched-chain acyl-CoA dehydrogenase, EC 1.3.99.12
   FADH2 + Tiglyl-CoA -> FAD + H+ + 2-Methylbutyryl-CoA  (cytosol)
   Genes: NHU_RS10205 or NHU_RS10580

20. 3-Methylbutanoyl-CoA:(acceptor) 2,3-oxidoreductase, EC 1.3.8.4, 1.3.99.10, 1.3.99.3
   FADH2 + Dimethylacryloyl-CoA -> FAD + H+ + Isovaleryl-CoA  (cytosol)
   Genes: NHU_RS08025

21. L-Alanine:3-oxopropanoate aminotransferase, EC 2.6.1.18
   L-Alanine + 3-Oxo-2-methylpropanoate <-> Pyruvate + L-3-Amino-isobutyrate  (cytosol)
   Genes: NHU_RS17135 and NHU_RS14210

22. (R)-Methylmalonyl-CoA CoA-carbonylmutase, EC 5.4.99.2
   L-methylmalonyl-CoA <-> Succinyl-CoA  (cytosol)
   Genes: NHU_RS08680